Drug metabolism in Enterococcus faecalis B2557
Subsystem of AGORA2 Enterococcus faecalis B2557, a genome-scale metabolic model of Enterococcus faecalis B2557, version 2.01. It holds 6 reactions and 7 genes.

reaction | equation | compartment | EC | gene rule | PMID
Alkaline Phosphatase (Fostamatinib) | O2 + R788 (Fostamatinib) => CO2 + H+ + phosphate + R406 | cytosol | - | 1157359.3.2811.peg | -
Chloramphenicol Microbiota nitroreduction | Chloramphenicol + H+ + NADPH <=> H2O + NADP+ + Nitrosochloramphenicol | cytosol | - | 1157359.3.389.peg | -
Clonazepam Microbiota nitroreduction | Clonazepam + 3 H+ + 3 NADPH <=> 7-Aminoclonazepam + 2 H2O + 3 NADP+ | cytosol | - | 1157359.3.389.peg | -
Cytidine Deaminase (Gemcitabine) | Gemcitabine + H2O + H+ => 2,2-Difluorodeoxyuridine + Ammonium | cytosol | - | 1157359.3.173.peg | -
Cytosine Deaminase (5-Fluorocytosine) | 5-Fluorocytosine + H2O + H+ => 5-Fluorouracil + Ammonium | cytosol | - | 1157359.3.1022.peg or 1157359.3.1023.peg or 1157359.3.365.peg or 1157359.3.377.peg | -
Nitrazepam Microbiota nitroreduction | 3 H+ + 3 NADPH + Nitrazepam, Benzalin, Neozepam <=> 7-Amino Nitrozepam + 2 H2O + 3 NADP+ | cytosol | - | 1157359.3.389.peg | -

Genes: 1157359.3.2811.peg, 1157359.3.389.peg, 1157359.3.173.peg, 1157359.3.1022.peg, 1157359.3.1023.peg, 1157359.3.365.peg, 1157359.3.377.peg